Recon2.v04 (opencobra/cobratoolbox): Transport, mitochondrial (part 2 of 2)
Organism: Homo sapiens
309 reactions and 33 genes.

152. phosphatidylserine flippase (PSFLIPm)
   Water [cytosol] + ATP [cytosol] + phosphatidylserine [cytosol] => ADP [cytosol] + proton [cytosol] + hydrogenphosphate [cytosol] + phosphatidylserine [mitochondrion]
   Genes: (ATP8A1) or (ATP10A)
   Evidence: PMID 10198212, 10856717, 11353404
   Note: See PMID: 10856717 - flippase activity no detailed data on which compartment ATP hydrolysis occurs, so for the time being assumed to be cytosolic NJ

153. Pyridoxamine 5'-phosphate transport via diffusion, mitochondrial (PYAM5Ptm)
   Pyridoxamine 5'-phosphate [cytosol] <=> Pyridoxamine 5'-phosphate [mitochondrion]
   Evidence: PMID 6263901, 7174673

154. Pyridoxal 5'-phosphate transport via diffusion, mitochondrial (PYDX5Ptm)
   Pyridoxal 5'-phosphate [cytosol] <=> Pyridoxal 5'-phosphate [mitochondrion]
   Evidence: PMID 6263901, 7174673

155. Sarcosine transport (mitochondrial) (SARCStm)
   Sarcosine [cytosol] => Sarcosine [mitochondrion]

156. Thiocyanate transport via diffusion (mitochondrial) (TCYNTtm)
   thiocyanate [mitochondrion] => thiocyanate [cytosol]
   Evidence: PMID 6351723
   Note: thiocyanate is found excreted in urine (PMID: 6351723)  MM

157. 5,6,7,8-Tetrahydrofolate transport, diffusion, mitochondrial (THFtm)
   5,6,7,8-Tetrahydrofolate [cytosol] <=> 5,6,7,8-Tetrahydrofolate [mitochondrion]
   Evidence: PMID 11375437

158. Thiamine monophosphate transport, mitochondrial (THMMPtm)
   Water [mitochondrion] + Thiamin monophosphate [cytosol] <=> Water [cytosol] + Thiamin monophosphate [mitochondrion]
   Evidence: PMID 12014993, 9755848

159. Thiamine diphosphate transport in via anion antiport, mitochondria (THMPPtm)
   2 Water [mitochondrion] + Thiamine diphosphate [cytosol] => 2 Water [cytosol] + Thiamine diphosphate [mitochondrion]
   Evidence: PMID 12014993

160. Thiamine transport in via proton symport, mitochondrial (THMt2m)
   proton [cytosol] + Thiamin [cytosol] => proton [mitochondrion] + Thiamin [mitochondrion]
   Evidence: PMID 12014993

161. thymd transport (THYMDtm)
   Thymidine [cytosol] <=> Thymidine [mitochondrion]
   Genes: SLC29A1
   Evidence: PMID 10722669, 12838422, 14607828

162. uridine facilated transport in mitochondria (Uritm)
   Uridine [cytosol] <=> Uridine [mitochondrion]
   Genes: SLC29A1
   Evidence: PMID 10722669, 12838422, 14607828

163. Valine reversible mitochondrial transport (VALt5m)
   L-valine [cytosol] <=> L-valine [mitochondrion]
   Evidence: PMID 11004451

164. Vitamin D2 transport from mitochondria (VITD2tm)
   vitamin D2 [mitochondrion] <=> vitamin D2 [cytosol]
   Note: I am not sure how vitamin D3 is transported in cytosol based on Vitamins, G.F.M. Ball,2004, Blackwell publishing, 1st ed (book) pg.193 IT

165. 27 hydroxy cholesterol transport (XOL27OHtm)
   26-hydroxycholesterol [endoplasmic reticulum] <=> 26-hydroxycholesterol [mitochondrion]
   Note: unknown mechanism NJ

166. lipid, flip-flop intracellular transport (XOL7AH2tm)
   5beta-cholestane-3alpha,7alpha-diol [cytosol] <=> 5beta-cholestane-3alpha,7alpha-diol [mitochondrion]
   Evidence: PMID 12840657
   Note: cholesterol precursor, transport by "diffusion" -> actually beleived to be flip-flop mechanism (PMID: 12840657). NJ

167. lipid, flip-flop intracellular transport (XOLTRIOLtm)
   5beta-cholestane-3alpha,7alpha,12alpha-triol [cytosol] <=> 5beta-cholestane-3alpha,7alpha,12alpha-triol [mitochondrion]
   Evidence: PMID 12840657
   Note: cholesterol precursor, transport by "diffusion" -> actually beleived to be flip-flop mechanism (PMID: 12840657). NJ

168. Mitochondrial Carrier (MC) TCDB:2.A.29.21.1 (r0801)
   GTP [cytosol] + GDP [mitochondrion] <=> GDP [cytosol] + GTP [mitochondrion]
   Genes: SLC25A6
   Evidence: PMID 11078702

169. Free diffusion (r0838)
   Ammonium [cytosol] <=> Ammonium [mitochondrion]
   Evidence: PMID 3888072

170. Active transport (r0907)
   Putrescine [mitochondrion] <=> Putrescine [cytosol]
   Evidence: PMID 1526979

171. Postulated transport reaction (r0921)
   Thymine [cytosol] => Thymine [mitochondrion]
   Evidence: PMID 12006583, 1260500, 12838422, 14747464, 16595656, 168203, 17187757, 17279066, 3728675, 6778226, 7419607, 7479738, 8438778

172. Postulated transport reaction (r0926)
   3-Phospho-D-glycerate [mitochondrion] => 3-Phospho-D-glycerate [cytosol]
   Evidence: PMID 4358819

173. Free diffusion (r0941)
   Bicarbonate [cytosol] <=> Bicarbonate [mitochondrion]
   Evidence: PMID 911815

174. Facilitated diffusion (r0950)
   dGMP [mitochondrion] => dGMP [cytosol]
   Evidence: PMID 14770309, 14770310

175. Facilitated diffusion (r0962)
   Folate [cytosol] => Folate [mitochondrion]
   Evidence: PMID 14739191, 14977409, 14998787, 16109384, 16171773, 16750224

176. Facilitated diffusion (r0973)
   pantetheine [mitochondrion] <=> pantetheine [cytosol]
   Evidence: PMID 15975683

177. Facilitated diffusion (r0975)
   5,6-dihydrothymine [mitochondrion] => 5,6-dihydrothymine [cytosol]
   Evidence: PMID 1260500

178. Postulated transport reaction (r1020)
   5beta-cholestane-3alpha,7alpha,26-triol [mitochondrion] <=> 5beta-cholestane-3alpha,7alpha,26-triol [cytosol]
   Evidence: PMID 10884298, 6469982

179. Postulated transport reaction (r1021)
   3alpha,7alpha-Dihydroxy-5beta-cholest-24-enoyl-CoA [mitochondrion] <=> 3alpha,7alpha-Dihydroxy-5beta-cholest-24-enoyl-CoA [cytosol]
   Evidence: PMID 10884298, 6469982

180. Vesicular transport (r1078)
   L-tyrosine [cytosol] => L-tyrosine [mitochondrion]
   Evidence: PMID 10049700, 10574970, 11389679, 11557028, 11564694, 12824232, 12930836, 14574404, 16288981, 911815

181. Facilitated diffusion (r1117)
   dTMP [cytosol] <=> dTMP [mitochondrion]
   Evidence: PMID 17124168

182. Biosynthesis of steroids Enzyme catalyzed (r1146)
   2 Water + 4alpha-Methylzymosterol => carbon dioxide + zymosterol  (endoplasmic reticulum)
   Evidence: PMID 11108725 Closed in the default model.

183. Postulated transport reaction (r1291), EC 6.2.1.3
   Propanoyl-CoA [cytosol] <=> Propanoyl-CoA [mitochondrion]
   Evidence: PMID 8584017

184. Transport reaction (r1434)
   L-alanine [cytosol] => L-alanine [mitochondrion]
   Evidence: PMID 12930836, 16288981, 911815

185. Transport reaction (r1435)
   L-serine [cytosol] => L-serine [mitochondrion]
   Evidence: PMID 12930836, 16288981, 911815

186. Transport reaction (r1436)
   L-methionine [cytosol] => L-methionine [mitochondrion]
   Evidence: PMID 12930836, 16288981, 911815

187. Transport reaction (r1437)
   L-cysteine [cytosol] => L-cysteine [mitochondrion]
   Evidence: PMID 12930836, 16288981, 911815

188. Transport reaction (r1440)
   L-threonine [cytosol] => L-threonine [mitochondrion]
   Evidence: PMID 12930836, 16288981, 911815

189. Active transport (r1441)
   Reduced thioredoxin [cytosol] => Reduced thioredoxin [mitochondrion]
   Evidence: PMID 12930836, 16288981, 911815

190. Postulated transport reaction (r1467), EC 2.3.1.86
   Octadecenoyl-CoA (n-C18:1CoA) [cytosol] <=> Octadecenoyl-CoA (n-C18:1CoA) [mitochondrion]

191. Postulated transport reaction (r1468), EC 2.3.1.86
   palmitoleyl-CoA(4-) [cytosol] <=> palmitoleyl-CoA(4-) [mitochondrion]

192. Postulated transport reaction (r2539)
   L-2-aminoadipate(1-) [mitochondrion] + L-allysine [cytosol] <=> L-2-aminoadipate(1-) [cytosol] + L-allysine [mitochondrion]
   Evidence: PMID 10049700, 10574970, 11389679, 11557028, 11564694, 12824232, 12930836, 14574404, 16288981, 911815

193. transport of bytyrylcarnitine into mitochondrial matrix (C4tmc)
   butyryl carnitine [cytosol] <=> butyryl carnitine [mitochondrion]
   Genes: SLC25A20

194. transport of 3aib_D into mitochondria (3AIB_Dtm)
   D-3-Amino-isobutanoate [cytosol] <=> D-3-Amino-isobutanoate [mitochondrion]

195. transport of dATP into mitochondria (DATPtm)
   dATP [cytosol] => dATP [mitochondrion]
   Evidence: PMID 16816105, 17403938

196. transport of dCTP into mitochondria (DCTPtm)
   dCTP [cytosol] => dCTP [mitochondrion]
   Evidence: PMID 16816105, 17403938

197. transport of dGTP into mitochondria (DGTPtm)
   dGTP [cytosol] => dGTP [mitochondrion]
   Evidence: PMID 16816105, 17403938

198. transport of DHAP into cytosol (DHAPtc)
   Dihydroxyacetone phosphate [mitochondrion] => Dihydroxyacetone phosphate [cytosol]

199. transport of dTTP into mitochondria (DTTPtm)
   dTTP [cytosol] => dTTP [mitochondrion]
   Evidence: PMID 16816105, 17403938

200. Transport of fad into mitochondria (FADtm)
   Flavin adenine dinucleotide oxidized [cytosol] <=> Flavin adenine dinucleotide oxidized [mitochondrion]

201. glutamate semi-aldehyde transport, mitochondrial (GLU5SAtmc)
   L-Glutamate 5-semialdehyde [mitochondrion] <=> L-Glutamate 5-semialdehyde [cytosol]
   Note: added during gap filling. No evidence found for such a reaction.

202. transport of NAD into mitochondria (NADtm)
   Nicotinamide adenine dinucleotide [cytosol] <=> Nicotinamide adenine dinucleotide [mitochondrion]

203. diphopshate transporter, mitochondrial (PPItm)
   Diphosphate [cytosol] <=> Diphosphate [mitochondrion]
   Note: added during gap-filling.

204. transport of ubiquinol into cytosol (q10h2tc)
   Ubiquinol-10 [mitochondrion] <=> Ubiquinol-10 [cytosol]

205. transport of ubiquinone into mitochondria (q10tm)
   ubiquinone-10 [cytosol] <=> ubiquinone-10 [mitochondrion]

206. 25-hydroxyvitamin D2 transport in mitochondria (25HVITD2tin_m)
   25-Hydroxyvitamin D2 [cytosol] => 25-Hydroxyvitamin D2 [mitochondrion]

207. 25-hydroxyvitamin D2 transport from mitochondria (25HVITD2tm)
   25-Hydroxyvitamin D2 [mitochondrion] => 25-Hydroxyvitamin D2 [cytosol]
   Note: is found in blood --> subsequently has to be transported but how? based on Vitamins, G.F.M. Ball,2004, Blackwell publishing, 1st ed (book) pg.193 IT

208. 25-hydroxyvitamin D3 transport in mitochondria (25HVITD3tin_m)
   calcidiol [cytosol] => calcidiol [mitochondrion]

209. 25-hydroxyvitamin D3 transport from mitochondria (25HVITD3tm)
   calcidiol [mitochondrion] => calcidiol [cytosol]
   Note: is found in blood --> subsequently has to be transported but how? based on Vitamins, G.F.M. Ball,2004, Blackwell publishing, 1st ed (book) pg.193 IT

210. arginine mitochondrial transport via ornithine carrier (ARGtm)
   proton [mitochondrion] + L-argininium(1+) [cytosol] <=> proton [cytosol] + L-argininium(1+) [mitochondrion]
   Genes: (SLC25A2) or (SLC25A15)
   Evidence: PMID 14598172

211. Mitochondrial Carrier (MC) TCDB:2.A.29.19.1 (r2399)
   proton [cytosol] + L-lysinium(1+) [cytosol] + L-argininium(1+) [mitochondrion] => proton [mitochondrion] + L-lysinium(1+) [mitochondrion] + L-argininium(1+) [cytosol]
   Genes: SLC25A2
   Evidence: PMID 14598172

212. Mitochondrial Carrier (MC) TCDB:2.A.29.19.1 (r2395)
   proton [cytosol] + L-lysinium(1+) [mitochondrion] + L-argininium(1+) [cytosol] => proton [mitochondrion] + L-lysinium(1+) [cytosol] + L-argininium(1+) [mitochondrion]
   Genes: SLC25A2
   Evidence: PMID 14598172

213. Mitochondrial Carrier (MC) TCDB:2.A.29.19.1 (r2400)
   proton [cytosol] + Ornithine [cytosol] + L-argininium(1+) [mitochondrion] => proton [mitochondrion] + L-argininium(1+) [cytosol] + Ornithine [mitochondrion]
   Genes: SLC25A2
   Evidence: PMID 14598172

214. Mitochondrial Carrier (MC) TCDB:2.A.29.19.1 (r2404)
   proton [cytosol] + L-argininium(1+) [cytosol] + Ornithine [mitochondrion] => proton [mitochondrion] + Ornithine [cytosol] + L-argininium(1+) [mitochondrion]
   Genes: SLC25A2
   Evidence: PMID 14598172

215. Mitochondrial Carrier (MC) TCDB:2.A.29.19.1 (r2401)
   proton [cytosol] + L-argininium(1+) [mitochondrion] + L-histidine [cytosol] => proton [mitochondrion] + L-argininium(1+) [cytosol] + L-histidine [mitochondrion]
   Genes: SLC25A2
   Evidence: PMID 14598172

216. Mitochondrial Carrier (MC) TCDB:2.A.29.19.1 (r2407)
   proton [cytosol] + L-argininium(1+) [cytosol] + L-histidine [mitochondrion] => proton [mitochondrion] + L-argininium(1+) [mitochondrion] + L-histidine [cytosol]
   Genes: SLC25A2
   Evidence: PMID 14598172

217. Mitochondrial Carrier (MC) TCDB:2.A.29.19.1 (r2402)
   proton [cytosol] + L-argininium(1+) [mitochondrion] + L-citrulline [cytosol] => proton [mitochondrion] + L-argininium(1+) [cytosol] + L-citrulline [mitochondrion]
   Genes: SLC25A2
   Evidence: PMID 14598172

218. Mitochondrial Carrier (MC) TCDB:2.A.29.19.1 (r2411)
   proton [cytosol] + L-argininium(1+) [cytosol] + L-citrulline [mitochondrion] => proton [mitochondrion] + L-argininium(1+) [mitochondrion] + L-citrulline [cytosol]
   Genes: SLC25A2
   Evidence: PMID 14598172

219. citrulline mitochondrial transport via proton antiport (CITRtm)
   L-citrulline [mitochondrion] <=> L-citrulline [cytosol]
   Genes: (SLC25A2) or (SLC25A15)
   Evidence: PMID 14598172

220. ornithine mitochondrial transport exchange with citruline (ORNt4m)
   proton [cytosol] + Ornithine [mitochondrion] + L-citrulline [cytosol] <=> proton [mitochondrion] + Ornithine [cytosol] + L-citrulline [mitochondrion]
   Genes: (SLC25A15) or (SLC25A2)
   Evidence: PMID 14598172
   Note: TDV (ornithine carrier)

221. Mitochondrial Carrier (MC) TCDB:2.A.29.19.1 (r2410)
   proton [cytosol] + L-lysinium(1+) [cytosol] + L-citrulline [mitochondrion] => proton [mitochondrion] + L-lysinium(1+) [mitochondrion] + L-citrulline [cytosol]
   Genes: SLC25A2
   Evidence: PMID 14598172

222. Mitochondrial Carrier (MC) TCDB:2.A.29.19.1 (r0947)
   Ornithine [mitochondrion] + L-citrulline [cytosol] => Ornithine [cytosol] + L-citrulline [mitochondrion]
   Genes: SLC25A2
   Evidence: PMID 14770309, 14770310 Closed in the default model.

223. Mitochondrial Carrier (MC) TCDB:2.A.29.19.1 (r2412)
   proton [cytosol] + Ornithine [cytosol] + L-citrulline [mitochondrion] => proton [mitochondrion] + Ornithine [mitochondrion] + L-citrulline [cytosol]
   Genes: SLC25A2
   Evidence: PMID 14598172

224. Mitochondrial Carrier (MC) TCDB:2.A.29.19.1 (r2398)
   proton [cytosol] + L-lysinium(1+) [mitochondrion] + L-citrulline [cytosol] => proton [mitochondrion] + L-lysinium(1+) [cytosol] + L-citrulline [mitochondrion]
   Genes: SLC25A2
   Evidence: PMID 14598172

225. Mitochondrial Carrier (MC) TCDB:2.A.29.19.1 (r2413)
   proton [cytosol] + L-citrulline [mitochondrion] + L-histidine [cytosol] => proton [mitochondrion] + L-citrulline [cytosol] + L-histidine [mitochondrion]
   Genes: SLC25A2
   Evidence: PMID 14598172

226. Mitochondrial Carrier (MC) TCDB:2.A.29.19.1 (r2409)
   proton [cytosol] + L-citrulline [cytosol] + L-histidine [mitochondrion] => proton [mitochondrion] + L-citrulline [mitochondrion] + L-histidine [cytosol]
   Genes: SLC25A2
   Evidence: PMID 14598172

227. Mitochondrial Carrier (MC) TCDB:2.A.29.19.1 (r1427), EC 4.2.1.1
   proton [cytosol] + L-histidine [cytosol] => proton [mitochondrion] + L-histidine [mitochondrion]
   Genes: SLC25A2
   Evidence: PMID 10938543, 11493685, 12713833, 12747791, 14640555, 17259996, 17504134, 17826101, 7011879, 7672338

228. Mitochondrial Carrier (MC) TCDB:2.A.29.19.1 (r2406)
   proton [cytosol] + L-lysinium(1+) [cytosol] + L-histidine [mitochondrion] => proton [mitochondrion] + L-lysinium(1+) [mitochondrion] + L-histidine [cytosol]
   Genes: SLC25A2
   Evidence: PMID 14598172

229. Mitochondrial Carrier (MC) TCDB:2.A.29.19.1 (r2397)
   proton [cytosol] + L-lysinium(1+) [mitochondrion] + L-histidine [cytosol] => proton [mitochondrion] + L-lysinium(1+) [cytosol] + L-histidine [mitochondrion]
   Genes: SLC25A2
   Evidence: PMID 14598172

230. Mitochondrial Carrier (MC) TCDB:2.A.29.19.1 (r2408)
   proton [cytosol] + Ornithine [cytosol] + L-histidine [mitochondrion] => proton [mitochondrion] + Ornithine [mitochondrion] + L-histidine [cytosol]
   Genes: SLC25A2
   Evidence: PMID 14598172

231. Mitochondrial Carrier (MC) TCDB:2.A.29.19.1 (r2405)
   proton [cytosol] + Ornithine [mitochondrion] + L-histidine [cytosol] => proton [mitochondrion] + Ornithine [cytosol] + L-histidine [mitochondrion]
   Genes: SLC25A2
   Evidence: PMID 14598172

232. Mitochondrial Carrier (MC) TCDB:2.A.29.19.1 (r2416)
   proton [cytosol] + L-histidine [mitochondrion] => proton [mitochondrion] + L-histidine [cytosol]
   Genes: SLC25A2
   Evidence: PMID 14598172, 8132483

233. ornithine mitochondrial transport via proton antiport (ORNt3m)
   proton [cytosol] + Ornithine [mitochondrion] <=> proton [mitochondrion] + Ornithine [cytosol]
   Genes: (SLC25A2) or (SLC25A15)
   Evidence: PMID 14598172

234. Mitochondrial Carrier (MC) TCDB:2.A.29.19.1 (r2396)
   proton [cytosol] + Ornithine [cytosol] + L-lysinium(1+) [mitochondrion] => proton [mitochondrion] + L-lysinium(1+) [cytosol] + Ornithine [mitochondrion]
   Genes: SLC25A2
   Evidence: PMID 14598172

235. Lysine mitochondrial transport via ornithine carrier (LYStm)
   proton [mitochondrion] + L-lysinium(1+) [cytosol] <=> proton [cytosol] + L-lysinium(1+) [mitochondrion]
   Genes: (SLC25A2) or (SLC25A15)
   Evidence: PMID 14598172

236. Mitochondrial Carrier (MC) TCDB:2.A.29.19.1 (r2403)
   proton [cytosol] + L-lysinium(1+) [cytosol] + Ornithine [mitochondrion] => proton [mitochondrion] + Ornithine [cytosol] + L-lysinium(1+) [mitochondrion]
   Genes: SLC25A2
   Evidence: PMID 14598172

237. L-carnitine transport out of mitochondria via diffusion (CRNtim)
   L-Carnitine [mitochondrion] => L-Carnitine [cytosol]
   Genes: SLC25A20
   Evidence: PMID 14598172

238. Facilitated diffusion (r1001)
   L-Carnitine [cytosol] + palmitoleoyl-Carnitine [mitochondrion] => L-Carnitine [mitochondrion] + palmitoleoyl-Carnitine [cytosol]
   Evidence: PMID 14598172, 1735445, 18406340, 1988962, 2351134, 2355017, 6361812, 7892212, 8132483 Closed in the default model.

239. Mitochondrial Carrier (MC) TCDB:2.A.29.8.3 (r2433)
   O-acetylcarnitine [cytosol] + L-Carnitine [mitochondrion] => O-acetylcarnitine [mitochondrion] + L-Carnitine [cytosol]
   Genes: SLC25A20
   Evidence: PMID 14598172, 1735445, 18406340, 1988962, 2351134, 2355017, 6361812, 7892212, 8132483

240. Facilitated diffusion (r1005)
   L-Carnitine [cytosol] + Malonyl-Carnitin [mitochondrion] => L-Carnitine [mitochondrion] + Malonyl-Carnitin [cytosol]
   Evidence: PMID 14598172, 1735445, 18406340, 1988962, 2351134, 2355017, 6361812, 7892212, 8132483 Closed in the default model.

241. Mitochondrial Carrier (MC) TCDB:2.A.29.8.3 (r2434)
   L-Carnitine [mitochondrion] + L-Octanoylcarnitine [cytosol] => L-Carnitine [cytosol] + L-Octanoylcarnitine [mitochondrion]
   Genes: SLC25A20
   Evidence: PMID 14598172, 1735445, 18406340, 1988962, 2351134, 2355017, 6361812, 7892212, 8132483

242. Facilitated diffusion (r1008)
   L-Carnitine [cytosol] + C20:4 carnitine [peroxisome] => C20:4 carnitine [cytosol] + L-Carnitine [peroxisome]
   Evidence: PMID 14598172, 1735445, 18406340, 1988962, 2351134, 2355017, 6361812, 7892212, 8132483

243. Mitochondrial Carrier (MC) TCDB:2.A.29.8.3 (r2435)
   L-Carnitine [mitochondrion] + L-palmitoylcarnitine [cytosol] => L-Carnitine [cytosol] + L-palmitoylcarnitine [mitochondrion]
   Genes: SLC25A20
   Evidence: PMID 14598172, 1735445, 18406340, 1988962, 2351134, 2355017, 6361812, 7892212, 8132483

244. Mitochondrial Carrier (MC) TCDB:2.A.29.8.3 (r2436)
   L-Carnitine [mitochondrion] + L-Oleoylcarnitine [cytosol] => L-Carnitine [cytosol] + L-Oleoylcarnitine [mitochondrion]
   Genes: SLC25A20
   Evidence: PMID 14598172, 1735445, 18406340, 1988962, 2351134, 2355017, 6361812, 7892212, 8132483 Closed in the default model.

245. Mitochondrial Carrier (MC) TCDB:2.A.29.8.3 (r2437)
   L-Carnitine [mitochondrion] + O-Propanoylcarnitine [cytosol] => L-Carnitine [cytosol] + O-Propanoylcarnitine [mitochondrion]
   Genes: SLC25A20
   Evidence: PMID 14598172, 1735445, 18406340, 1988962, 2351134, 2355017, 6361812, 7892212, 8132483

246. Mitochondrial Carrier (MC) TCDB:2.A.29.8.3 (r2438)
   L-Carnitine [mitochondrion] + O-Butanoylcarnitine [cytosol] => L-Carnitine [cytosol] + O-Butanoylcarnitine [mitochondrion]
   Genes: SLC25A20
   Evidence: PMID 14598172, 1735445, 18406340, 1988962, 2351134, 2355017, 6361812, 7892212, 8132483 Closed in the default model.

247. dADP transport via dCDP antiport (DNDPt10m)
   dADP [cytosol] + dCDP [mitochondrion] => dCDP [cytosol] + dADP [mitochondrion]
   Genes: SLC25A19
   Evidence: PMID 11226231

248. dUDP transport via dADP antiport (DNDPt16m)
   dADP [mitochondrion] + dUDP [cytosol] => dADP [cytosol] + dUDP [mitochondrion]
   Genes: SLC25A19
   Evidence: PMID 11226231

249. dADP transport via dGDP antiport (DNDPt11m)
   dADP [cytosol] + dGDP [mitochondrion] => dGDP [cytosol] + dADP [mitochondrion]
   Genes: SLC25A19
   Evidence: PMID 11226231

250. dTDP transport via dADP antiport (DNDPt24m)
   dADP [mitochondrion] + dTDP [cytosol] => dADP [cytosol] + dTDP [mitochondrion]
   Genes: SLC25A19
   Evidence: PMID 11226231

251. dADP transport via ADP antiport (DNDPt12m)
   ADP [mitochondrion] + dADP [cytosol] => ADP [cytosol] + dADP [mitochondrion]
   Genes: SLC25A19
   Evidence: PMID 11226231

252. dCDP transport via dADP antiport (DNDPt29m)
   dCDP [cytosol] + dADP [mitochondrion] => dADP [cytosol] + dCDP [mitochondrion]
   Genes: SLC25A19
   Evidence: PMID 11226231

253. dADP transport via ATP antiport (DNDPt13m)
   ATP [mitochondrion] + dADP [cytosol] => ATP [cytosol] + dADP [mitochondrion]
   Genes: SLC25A19
   Evidence: PMID 11226231

254. dGDP transport via dADP antiport (DNDPt35m)
   dGDP [cytosol] + dADP [mitochondrion] => dADP [cytosol] + dGDP [mitochondrion]
   Genes: SLC25A19
   Evidence: PMID 11226231

255. dADP transport via dUDP antiport (DNDPt8m)
   dADP [cytosol] + dUDP [mitochondrion] => dADP [mitochondrion] + dUDP [cytosol]
   Genes: SLC25A19
   Evidence: PMID 11226231

256. dUTP transport via dADP antiport (DNDPt40m)
   dADP [mitochondrion] + dUTP [cytosol] => dADP [cytosol] + dUTP [mitochondrion]
   Genes: SLC25A19
   Evidence: PMID 11226231

257. dADP transport via dTDP antiport (DNDPt9m)
   dADP [cytosol] + dTDP [mitochondrion] => dADP [mitochondrion] + dTDP [cytosol]
   Genes: SLC25A19
   Evidence: PMID 11226231

258. dTTP transport via dADP antiport (DNDPt49m)
   dADP [mitochondrion] + dTTP [cytosol] => dADP [cytosol] + dTTP [mitochondrion]
   Genes: SLC25A19
   Evidence: PMID 11226231

259. dCTP transport via dADP antiport (DNDPt54m)
   dCTP [cytosol] + dADP [mitochondrion] => dADP [cytosol] + dCTP [mitochondrion]
   Genes: SLC25A19
   Evidence: PMID 11226231

260. dGTP transport via dADP antiport (DNDPt59m)
   dGTP [cytosol] + dADP [mitochondrion] => dADP [cytosol] + dGTP [mitochondrion]
   Genes: SLC25A19
   Evidence: PMID 11226231

261. dATP transport via dADP antiport (DNDPt7m)
   dATP [cytosol] + dADP [mitochondrion] => dADP [cytosol] + dATP [mitochondrion]
   Genes: SLC25A19
   Evidence: PMID 11226231

262. dTDP transport via ATP antiport (DNDPt20m)
   ATP [mitochondrion] + dTDP [cytosol] => ATP [cytosol] + dTDP [mitochondrion]
   Genes: SLC25A19
   Evidence: PMID 11226231

263. dUDP transport via dTDP antiport (DNDPt14m)
   dTDP [mitochondrion] + dUDP [cytosol] => dTDP [cytosol] + dUDP [mitochondrion]
   Genes: SLC25A19
   Evidence: PMID 11226231

264. dTDP transport via ADP antiport (DNDPt21m)
   ADP [mitochondrion] + dTDP [cytosol] => ADP [cytosol] + dTDP [mitochondrion]
   Genes: SLC25A19
   Evidence: PMID 11226231

265. dCDP transport via dTDP antiport (DNDPt27m)
   dCDP [cytosol] + dTDP [mitochondrion] => dCDP [mitochondrion] + dTDP [cytosol]
   Genes: SLC25A19
   Evidence: PMID 11226231

266. dUDP transport via dCDP antiport (DNDPt17m)
   dCDP [mitochondrion] + dUDP [cytosol] => dCDP [cytosol] + dUDP [mitochondrion]
   Genes: SLC25A19
   Evidence: PMID 11226231

267. dCDP transport via dUDP antiport (DNDPt26m)
   dCDP [cytosol] + dUDP [mitochondrion] => dCDP [mitochondrion] + dUDP [cytosol]
   Genes: SLC25A19
   Evidence: PMID 11226231

268. dTDP transport via dCDP antiport (DNDPt25m)
   dCDP [mitochondrion] + dTDP [cytosol] => dCDP [cytosol] + dTDP [mitochondrion]
   Genes: SLC25A19
   Evidence: PMID 11226231

269. dCDP transport via dGDP antiport (DNDPt28m)
   dCDP [cytosol] + dGDP [mitochondrion] => dGDP [cytosol] + dCDP [mitochondrion]
   Genes: SLC25A19
   Evidence: PMID 11226231

270. dGDP transport via dCDP antiport (DNDPt36m)
   dGDP [cytosol] + dCDP [mitochondrion] => dCDP [cytosol] + dGDP [mitochondrion]
   Genes: SLC25A19
   Evidence: PMID 11226231

271. dCDP transport via ADP antiport (DNDPt30m)
   ADP [mitochondrion] + dCDP [cytosol] => ADP [cytosol] + dCDP [mitochondrion]
   Genes: SLC25A19
   Evidence: PMID 11226231

272. dATP transport via dCDP antiport (DNDPt3m)
   dATP [cytosol] + dCDP [mitochondrion] => dCDP [cytosol] + dATP [mitochondrion]
   Genes: SLC25A19
   Evidence: PMID 11226231

273. dCDP transport via ATP antiport (DNDPt31m)
   ATP [mitochondrion] + dCDP [cytosol] => ATP [cytosol] + dCDP [mitochondrion]
   Genes: SLC25A19
   Evidence: PMID 11226231

274. dUTP transport via dCDP antiport (DNDPt41m)
   dCDP [mitochondrion] + dUTP [cytosol] => dCDP [cytosol] + dUTP [mitochondrion]
   Genes: SLC25A19
   Evidence: PMID 11226231

275. dTTP transport via dCDP antiport (DNDPt50m)
   dCDP [mitochondrion] + dTTP [cytosol] => dCDP [cytosol] + dTTP [mitochondrion]
   Genes: SLC25A19
   Evidence: PMID 11226231

276. dCTP transport via dCDP antiport (DNDPt51m)
   dCTP [cytosol] + dCDP [mitochondrion] => dCDP [cytosol] + dCTP [mitochondrion]
   Genes: SLC25A19
   Evidence: PMID 11226231

277. dGTP transport via dCDP antiport (DNDPt63m)
   dGTP [cytosol] + dCDP [mitochondrion] => dCDP [cytosol] + dGTP [mitochondrion]
   Genes: SLC25A19
   Evidence: PMID 11226231

278. dUDP transport via dGDP antiport (DNDPt15m)
   dGDP [mitochondrion] + dUDP [cytosol] => dGDP [cytosol] + dUDP [mitochondrion]
   Genes: SLC25A19
   Evidence: PMID 11226231

279. dGDP transport via ATP antiport (DNDPt32m)
   ATP [mitochondrion] + dGDP [cytosol] => ATP [cytosol] + dGDP [mitochondrion]
   Genes: SLC25A19
   Evidence: PMID 11226231

280. dTDP transport via dGTP antiport (DNDPt23m)
   dGDP [mitochondrion] + dTDP [cytosol] => dGDP [cytosol] + dTDP [mitochondrion]
   Genes: SLC25A19
   Evidence: PMID 11226231

281. dGDP transport via dUDP antiport (DNDPt33m)
   dGDP [cytosol] + dUDP [mitochondrion] => dGDP [mitochondrion] + dUDP [cytosol]
   Genes: SLC25A19
   Evidence: PMID 11226231

282. dUTP transport via dGDP antiport (DNDPt39m)
   dGDP [mitochondrion] + dUTP [cytosol] => dGDP [cytosol] + dUTP [mitochondrion]
   Genes: SLC25A19
   Evidence: PMID 11226231

283. dGDP transport via dTDP antiport (DNDPt34m)
   dGDP [cytosol] + dTDP [mitochondrion] => dGDP [mitochondrion] + dTDP [cytosol]
   Genes: SLC25A19
   Evidence: PMID 11226231

284. dTTP transport via dGDP antiport (DNDPt48m)
   dGDP [mitochondrion] + dTTP [cytosol] => dGDP [cytosol] + dTTP [mitochondrion]
   Genes: SLC25A19
   Evidence: PMID 11226231

285. Mitochondrial Carrier (MC) TCDB:2.A.29.16.1 (r2425)
   ADP [mitochondrion] + dGDP [cytosol] => ADP [cytosol] + dGDP [mitochondrion]
   Genes: SLC25A19
   Evidence: PMID 14598172

286. dCTP transport via dGDP antiport (DNDPt53m)
   dCTP [cytosol] + dGDP [mitochondrion] => dGDP [cytosol] + dCTP [mitochondrion]
   Genes: SLC25A19
   Evidence: PMID 11226231

287. dGTP transport via dGDP antiport (DNDPt62m)
   dGTP [cytosol] + dGDP [mitochondrion] => dGDP [cytosol] + dGTP [mitochondrion]
   Genes: SLC25A19
   Evidence: PMID 11226231

288. dATP transport via dGDP antiport (DNDPt6m)
   dATP [cytosol] + dGDP [mitochondrion] => dGDP [cytosol] + dATP [mitochondrion]
   Genes: SLC25A19
   Evidence: PMID 11226231

289. dTDP transport via dUDP antiport (DNDPt22m)
   dTDP [cytosol] + dUDP [mitochondrion] => dTDP [mitochondrion] + dUDP [cytosol]
   Genes: SLC25A19
   Evidence: PMID 11226231

290. dUTP transport via dTDP antiport (DNDPt37m)
   dTDP [mitochondrion] + dUTP [cytosol] => dTDP [cytosol] + dUTP [mitochondrion]
   Genes: SLC25A19
   Evidence: PMID 11226231

291. dTTP transport via dTDP antiport (DNDPt47m)
   dTDP [mitochondrion] + dTTP [cytosol] => dTTP [mitochondrion] + dTDP [cytosol]
   Genes: SLC25A19
   Evidence: PMID 11226231

292. dATP transport via dTDP antiport (DNDPt5m)
   dATP [cytosol] + dTDP [mitochondrion] => dATP [mitochondrion] + dTDP [cytosol]
   Genes: SLC25A19
   Evidence: PMID 11226231

293. dGTP transport via dTDP antiport (DNDPt61m)
   dGTP [cytosol] + dTDP [mitochondrion] => dGTP [mitochondrion] + dTDP [cytosol]
   Genes: SLC25A19
   Evidence: PMID 11226231

294. dUDP transport via ADP antiport (DNDPt18m)
   ADP [mitochondrion] + dUDP [cytosol] => ADP [cytosol] + dUDP [mitochondrion]
   Genes: SLC25A19
   Evidence: PMID 11226231

295. dUTP transport via dUDP antiport (DNDPt38m)
   dUDP [mitochondrion] + dUTP [cytosol] => dUDP [cytosol] + dUTP [mitochondrion]
   Genes: SLC25A19
   Evidence: PMID 11226231

296. dUDP transport via ATP antiport (DNDPt19m)
   ATP [mitochondrion] + dUDP [cytosol] => ATP [cytosol] + dUDP [mitochondrion]
   Genes: SLC25A19
   Evidence: PMID 11226231

297. dTTP transport via dUDP antiport (DNDPt46m)
   dUDP [mitochondrion] + dTTP [cytosol] => dTTP [mitochondrion] + dUDP [cytosol]
   Genes: SLC25A19
   Evidence: PMID 11226231

298. dATP transport via dUDP antiport (DNDPt4m)
   dATP [cytosol] + dUDP [mitochondrion] => dATP [mitochondrion] + dUDP [cytosol]
   Genes: SLC25A19
   Evidence: PMID 11226231

299. dCTP transport via dUDP antiport (DNDPt52m)
   dCTP [cytosol] + dUDP [mitochondrion] => dCTP [mitochondrion] + dUDP [cytosol]
   Genes: SLC25A19
   Evidence: PMID 11226231

300. dGTP transport via dUDP antiport (DNDPt60m)
   dGTP [cytosol] + dUDP [mitochondrion] => dGTP [mitochondrion] + dUDP [cytosol]
   Genes: SLC25A19
   Evidence: PMID 11226231

301. glycerol-3-phosphate shuttle (GLYC3Ptm)
   Glycerol 3-phosphate [cytosol] => Glycerol 3-phosphate [mitochondrion]

302. glycerol-3-phopshate transport, cytoplasm (GLYC3Ptmc)
   Glycerol 3-phosphate [mitochondrion] <=> Glycerol 3-phosphate [cytosol]
   Note: added during gap filling. No evidence found for such a reaction.

303. Major Facilitator(MFS) TCDB:2.A.1.4.7 (r2472)
   hydrogenphosphate [mitochondrion] + Glycerol 3-phosphate [cytosol] => hydrogenphosphate [cytosol] + Glycerol 3-phosphate [mitochondrion]
   Genes: SLC37A1
   Evidence: PMID 12811562

304. Vitamin D3 transport from mitochondria (VITD3tm)
   calciol [mitochondrion] => calciol [cytosol]
   Note: I am not sure how vitamin D3 is transported in cytosol based on Vitamins, G.F.M. Ball,2004, Blackwell publishing, 1st ed (book) pg.193 IT

305. Vitamin D3 transport in mitochondria (VITD3tm3)
   calciol [cytosol] => calciol [mitochondrion]
   Note: I am not sure how vitamin D3 is transported from cytosol in mitochondria based on Vitamins, G.F.M. Ball,2004, Blackwell publishing, 1st ed (book) pg.193 IT

306. TCDB:2.A.1.13.5 TCDB:2.A.1.13.1 (r1155)
   proton [cytosol] + 2-Oxobutanoate [cytosol] => proton [mitochondrion] + 2-Oxobutanoate [mitochondrion]
   Genes: SLC16A7 or SLC16A1
   Evidence: PMID 12107270, 12739169, 12829793, 17245649, 18375207, 8476015, 8557697, 9786900

307. TCDB:2.A.1.13.5 TCDB:2.A.1.13.1 (r1454)
   proton [cytosol] + 2-Oxobutanoate [mitochondrion] => proton [mitochondrion] + 2-Oxobutanoate [cytosol]
   Genes: SLC16A7 or SLC16A1
   Evidence: PMID 17603022, 6240978, 7876265

308. Transport reaction (r1455)
   proton [cytosol] + L-phenylalanine [cytosol] => proton [mitochondrion] + L-phenylalanine [mitochondrion]
   Evidence: PMID 17603022, 6240978, 7876265

309. Transport reaction (r1456)
   proton [cytosol] + L-phenylalanine [mitochondrion] => proton [mitochondrion] + L-phenylalanine [cytosol]
   Evidence: PMID 17603022, 6240978, 7876265